# Vitamin B6 metabolism - Mannheimia haemolytica 89010807N lktA-
KEGG pathway mhay00750
Organism: Mannheimia haemolytica 89010807N lktA- (Prokaryotes > Bacteria > other Gammaproteobacteria > Mannheimia)
The steps and any description are KEGG's general ones. This genome's genes are matched to them by orthology.
Class: Metabolism > Metabolism of cofactors and vitamins

Reactions:
2-Oxo-3-hydroxy-4-phosphobutanoate <=> O-Phospho-4-hydroxy-L-threonine. O-Phospho-4-hydroxy-L-threonine + 2-Oxoglutarate <=> 2-Oxo-3-hydroxy-4-phosphobutanoate + L-Glutamate (R05085, EC 2.6.1.52). Catalysed by phosphoserine aminotransferase: VK67_07760.
Pyridoxine phosphate => Pyridoxal phosphate. Pyridoxine phosphate + Oxygen <=> Hydrogen peroxide + Pyridoxal phosphate (R00278, EC 1.4.3.5). Catalysed by pyridoxamine 5'-phosphate oxidase: VK67_00005.
D-Ribose 5-phosphate + D-Glyceraldehyde 3-phosphate + L-Glutamine => Pyridoxal phosphate. D-Ribose 5-phosphate + D-Glyceraldehyde 3-phosphate + L-Glutamine <=> Pyridoxal phosphate + L-Glutamate + 3 H2O + Orthophosphate (R10089, EC 4.3.3.6). Catalysed by pyridoxal 5'-phosphate synthase pdxS subunit: VK67_01475; pyridoxal 5'-phosphate synthase pdxT subunit: VK67_01470.
O-Phospho-4-hydroxy-L-threonine => 4-Hydroxy-L-threonine. O-Phospho-4-hydroxy-L-threonine + H2O <=> 4-Hydroxy-L-threonine + Orthophosphate (R05086, EC 4.2.3.1). Catalysed by threonine synthase: VK67_12005.
Pyridoxal => Pyridoxal phosphate. ATP + Pyridoxal <=> ADP + Pyridoxal phosphate (R00174, EC 2.7.1.35). Catalysed by pyridoxine kinase: VK67_00985.
Pyridoxine <=> Pyridoxal. Pyridoxine + Oxygen <=> Pyridoxal + Hydrogen peroxide (R01711, EC 1.4.3.5). Catalysed by pyridoxamine 5'-phosphate oxidase: VK67_00005.
Pyridoxine => Pyridoxine phosphate. ATP + Pyridoxine <=> ADP + Pyridoxine phosphate (R01909, EC 2.7.1.35). Catalysed by pyridoxine kinase: VK67_00985.
Pyridoxamine phosphate => Pyridoxal phosphate. Pyridoxamine phosphate + H2O + Oxygen <=> Pyridoxal phosphate + Ammonia + Hydrogen peroxide (R00277, EC 1.4.3.5). Catalysed by pyridoxamine 5'-phosphate oxidase: VK67_00005.
Pyridoxamine <=> Pyridoxal. Pyridoxamine + H2O + Oxygen <=> Pyridoxal + Ammonia + Hydrogen peroxide (R01710, EC 1.4.3.5). Catalysed by pyridoxamine 5'-phosphate oxidase: VK67_00005.
Pyridoxamine => Pyridoxamine phosphate. ATP + Pyridoxamine <=> ADP + Pyridoxamine phosphate (R02493, EC 2.7.1.35). Catalysed by pyridoxine kinase: VK67_00985.

Modules complete in this genome:
Pyridoxal phosphate biosynthesis, R5P + glyceraldehyde-3P + glutamine => pyridoxal-P (M00916)
